Transport [c, gm] in Saccharomyces cerevisiae S288C
Subsystem of The Consensus Genome-Scale Metabolic Model of Yeast (hongzhonglu/digital_cell_course), a genome-scale metabolic model of Saccharomyces cerevisiae S288C. It holds 6 reactions.

- H2O [cytoplasm] <=> H2O [Golgi membrane]. H2O transport, cytoplasm-Golgi membrane, no gene assigned.
- phosphate [cytoplasm] <=> phosphate [Golgi membrane]. phosphate transport, cytoplasm-Golgi membrane, no gene assigned.
- H+ [cytoplasm] <=> H+ [Golgi membrane]. H+ transport, cytoplasm-Golgi membrane, no gene assigned.
- carbon dioxide [cytoplasm] <=> carbon dioxide [Golgi membrane]. carbon dioxide transport, cytoplasm-Golgi membrane, no gene assigned.
- ATP [cytoplasm] <=> ATP [Golgi membrane]. ATP transport, cytoplasm-Golgi membrane, no gene assigned.
- ADP [cytoplasm] <=> ADP [Golgi membrane]. ADP transport, cytoplasm-Golgi membrane, no gene assigned.